Histidine metabolism in Acinetobacter baumannii strain 470.1295
Subsystem of iCN718 strain model 470.1295, a genome-scale metabolic model of Acinetobacter baumannii strain 470.1295. It holds 18 reactions and 28 genes.

reaction | equation | compartment | EC | gene rule | PMID
ATP phosphoribosyltransferase | ATP C10H12N5O13P3 + 5-Phospho-alpha-D-ribose 1-diphosphate -> Diphosphate + 1-(5-Phosphoribosyl)-ATP | cytosol | 2.4.2.17 | ABAYE2593 or ABAYE3132 | -
Phosphoribosyl-ATP pyrophosphatase | H2O + 1-(5-Phosphoribosyl)-ATP -> H+ + Diphosphate + 1-(5-Phosphoribosyl)-AMP | cytosol | 3.6.1.31 | ABAYE3428 | -
Phosphoribosyl-AMP cyclohydrolase | H2O + 1-(5-Phosphoribosyl)-AMP -> 1-(5-Phosphoribosyl)-5-[(5-phosphoribosylamino)methylideneamino]imidazole-4-carboxamide | cytosol | 3.5.4.19 | ABAYE3428 | -
1-(5-phosphoribosyl)-5-[(5-phosphoribosylamino)methylideneamino)imidazole-4-carboxamide isomerase | 1-(5-Phosphoribosyl)-5-[(5-phosphoribosylamino)methylideneamino]imidazole-4-carboxamide -> 5-[(5-phospho-1-deoxyribulos-1-ylamino)methylideneamino]-1-(5-phosphoribosyl)imidazole-4-carboxamide | cytosol | 5.3.1.16 | ABAYE0250 | -
Imidazole-glycerol-3-phosphate synthase | L-Glutamine + 5-[(5-phospho-1-deoxyribulos-1-ylamino)methylideneamino]-1-(5-phosphoribosyl)imidazole-4-carboxamide -> 5-Amino-1-(5-Phospho-D-ribosyl)imidazole-4-carboxamide + D-erythro-1-(Imidazol-4-yl)glycerol 3-phosphate + L-Glutamate + H+ | cytosol | 2.4.2.-, 4.1.3.-, 4.3.2. | ABAYE0243 or ABAYE0253 | -
Imidazoleglycerol-phosphate dehydratase | D-erythro-1-(Imidazol-4-yl)glycerol 3-phosphate -> H2O + 3-(Imidazol-4-yl)-2-oxopropyl phosphate | cytosol | 4.2.1.19 | ABAYE0254 | -
Histidinol-phosphate transaminase | L-Glutamate + 3-(Imidazol-4-yl)-2-oxopropyl phosphate -> 2-Oxoglutarate + L-Histidinol phosphate | cytosol | 2.6.1.9 | ABAYE3130 | -
Histidinol-phosphatase | H2O + L-Histidinol phosphate -> L-Histidinol + Phosphate | cytosol | 3.1.3.15 | - | -
Histidinol dehydrogenase | H2O + L-Histidinol + 2 NAD+ -> 3 H+ + L-Histidine + 2 NADH | cytosol | 1.1.1.23 | ABAYE3131 | -
HnRNP arginine N methyltransferase | S-Adenosyl-L-methionine + L-Histidine -> N pai Methyl L histidine C7H11N3O2 + S-Adenosyl-L-homocysteine + H+ | cytosol | 2.1.1.- | ABAYE0624 or ABAYE2481 or ABAYE2566 or ABAYE2771 or ABAYE2871 | -
Histidyl-tRNA synthetase | ATP C10H12N5O13P3 + L-Histidine + TRNA(His) -> AMP C10H12N5O7P + L-Histidyl-tRNA(His) + Diphosphate | cytosol | 6.1.1.21 | ABAYE3262 | -
Histidase r | L-Histidine -> Ammonium + Urocanate | cytosol | 4.3.1.3 | ABAYE0076 | -
Urocanase | H2O + Urocanate -> 4-Imidazolone-5-propanoate | cytosol | 4.2.1.49 | ABAYE0075 | -
Imidazolonepropionase | 4-Imidazolone-5-propanoate + H2O -> N-Formimidoyl-L-glutamate + H+ | cytosol | 3.5.2, 3.5.2.7 | ABAYE0078 | -
Formimidoylglutamase | N-Formimidoyl-L-glutamate + H2O + H+ -> Formamide + L-Glutamate | cytosol | 3.5.3.8 | ABAYE0079 | -
Histidine decarboxylase | 2 H+ + L-Histidine <-> CO2 + Histamine extracellular | cytosol | 4.1.1.22, 4.1.1.28 | ABAYE1098 | -
Imidazole acetaldeyde dehydrogenase | H2O + Imidazole-4-acetaldehyde + NAD+ -> 2 H+ + Imidazole-4-acetate + NADH | cytosol | 1.2.1.3 | ABAYE1028 or ABAYE1460 or ABAYE2333 or ABAYE2837 | -
FBFMO | 2 Hydantoin-propionate <-> 2 Imidazole-4-acetate + O2 | cytosol | - | ABAYE0129 or ABAYE0435 or ABAYE2606 or ABAYE2614 | -